Glycerophospholipid metabolism in Ureaplasma urealyticum serovar 7 str ATCC 27819
Subsystem of AGORA2 Ureaplasma urealyticum serovar 7 str ATCC 27819, a genome-scale metabolic model of Ureaplasma urealyticum serovar 7 str ATCC 27819, version 2.01. It holds 83 reactions and 16 genes.

1. 14-methyl-hexa-decanoyl-ACP[acyl-carrier-protein] transferase (AIHPDCOATA), EC 2.3.1.180
   14-methyl-hexa-decanoyl-ACP + Coenzyme A ⇌ acyl carrier protein + fa12coa,Anteiso-C17:0 CoA Anteisoheptadecanoyl-CoA  (cytosol)
   MetaNetX MNXR53361

2. 2-methylbutanoyl-CoA[acyl-carrier-protein] transferase (2MBCOATA), EC 2.3.1.180
   2-methylbutanoyl-CoA(4-) + acyl carrier protein ⇌ 2-methylbutanoyl-ACP,2-methylbutyryl-ACP + Coenzyme A  (cytosol)
   MetaNetX MNXR53357

3. 15-methyl-hexa-decanoyl-ACP[acyl-carrier-protein] transferase (IHPDCOATA), EC 2.3.1.180
   15-methyl-hexa-decanoyl-ACP + Coenzyme A ⇌ acyl carrier protein + fa11coa, Iso-C17:0 CoA Isoheptadecanoyl-CoA  (cytosol)
   MetaNetX MNXR53363

4. 3-methylbutanoyl-CoA[acyl-carrier-protein] transferase (IVCOATA), EC 2.3.1.180
   acyl carrier protein + Isovaleryl-CoA ⇌ 3-methylbutanoyl-ACP,isovaleryl-ACP + Coenzyme A  (cytosol)
   MetaNetX MNXR53358

5. isoheptadecanoyl-1-acylglycerol-3-phosphate O-acyltransferase (ACOAAGPATI17), EC 2.3.1.51
   1-isoheptadecanoyl-sn-glycerol 3-phosphate (15-methyl-hexadecanoyl, iso-C17) + fa11coa, Iso-C17:0 CoA Isoheptadecanoyl-CoA → Coenzyme A + 1,2-diisoheptadecanoyl-sn-glycerol 3-phosphate (15-methyl-hexadecanoyl, iso-C17)  (cytosol)
   Genes: WP_004025659.1 or UUR7_RS02255
   MetaNetX MNXR28672

6. isoheptadecanoyl-phosphatidate cytidylyltransferase (DASYNI17), EC 2.7.7.41
   CTP + proton + 1,2-diisoheptadecanoyl-sn-glycerol 3-phosphate (15-methyl-hexadecanoyl, iso-C17) → CDP-1,2-diisoheptadecanoylglycerol (15-methyl-hexadecanoyl, iso-C17) + Diphosphate  (cytosol)
   Genes: WP_004026051.1 or UUR7_RS00805
   MetaNetX MNXR80501

7. isoheptadecanoyl-CDPdiacylglycerolsn-glycerol-3-phosphate 3-phosphatidyltransferase (PGSAI17), EC 2.7.8.5
   CDP-1,2-diisoheptadecanoylglycerol (15-methyl-hexadecanoyl, iso-C17) + Glycerol 3-phosphate → CMP + proton + Phosphatidylglycerophosphate (15-methyl-hexadecanoyl, iso-C17)  (cytosol)
   Genes: UUR7_RS02370 or WP_004025573.1
   MetaNetX MNXR28716

8. isoheptadecanoyl-Phosphatidylglycerophosphate phosphohydrolase (PGPPI17), EC 3.1.3.27
   Water + Phosphatidylglycerophosphate (15-methyl-hexadecanoyl, iso-C17) → Phosphatidylglycerol (15-methyl-hexadecanoyl, iso-C17) + hydrogenphosphate  (cytosol)
   MetaNetX MNXR28722

9. isoheptadecanoyl-cardiolipin synthase (CLPNSI17), EC 2.7.8.-
   2 Phosphatidylglycerol (15-methyl-hexadecanoyl, iso-C17) ⇌ cardiolipin (15-methyl-hexadecanoyl, iso-C17) + Glycerol  (cytosol)
   Genes: UUR7_RS02660
   MetaNetX MNXR80556

10. myristoyl-cardiolipin synthase (CLPNS140), EC 2.7.8.-
   2 Phosphatidylglycerol (ditetradecanoyl, n-C14:0) ⇌ cardiolipin (tetratetradecanoyl, n-C14:0) + Glycerol  (cytosol)
   Genes: UUR7_RS02660
   MetaNetX MNXR94338

11. palmitoyl-cardiolipin synthase (CLPNS160), EC 2.7.8.-
   2 Phosphatidylglycerol (dihexadecanoyl, n-C16:0) ⇌ cardiolipin (tetrahexadecanoyl, n-C16:0) + Glycerol  (cytosol)
   Genes: UUR7_RS02660
   MetaNetX MNXR80553

12. stearoyl-cardiolipin synthase (CLPNS180), EC 2.7.8.-
   2 Phosphatidylglycerol (dioctadecanoyl, n-C18:0) ⇌ cardiolipin (tetraoctadecanoyl, n-C18:0) + Glycerol  (cytosol)
   Genes: UUR7_RS02660
   MetaNetX MNXR80555

13. anteisopentadecanoyl-cardiolipin synthase (CLPNSAI15), EC 2.7.8.-
   2 Phosphatidylglycerol (12-methyl-tetradecanoyl, anteiso-C15) ⇌ cardiolipin (12-methyl-tetradecanoyl, anteiso-C15) + Glycerol  (cytosol)
   Genes: UUR7_RS02660
   MetaNetX MNXR80560

14. anteisoheptadecanoyl-cardiolipin synthase (CLPNSAI17), EC 2.7.8.-
   2 Phosphatidylglycerol (14-methyl-hexadecanoyl, anteiso-C17) ⇌ cardiolipin (14-methyl-hexadecanoyl, anteiso-C17) + Glycerol  (cytosol)
   Genes: UUR7_RS02660
   MetaNetX MNXR80557

15. isotetradecanoyl-cardiolipin synthase (CLPNSI14), EC 2.7.8.-
   2 Phosphatidylglycerol (12-methyltridecanoyl, iso-C14) ⇌ cardiolipin (12-methyl-tridecanoyl, iso-C14) + Glycerol  (cytosol)
   Genes: UUR7_RS02660
   MetaNetX MNXR80558

16. isopentadecanoyl-cardiolipin synthase (CLPNSI15), EC 2.7.8.-
   2 Phosphatidylglycerol (13-methyltetradecanoyl, iso-C15) ⇌ cardiolipin (13-methyl-tetradecanoyl, iso-C15) + Glycerol  (cytosol)
   Genes: UUR7_RS02660
   MetaNetX MNXR80559

17. isohexadecanoyl-cardiolipin synthase (CLPNSI16), EC 2.7.8.-
   2 Phosphatidylglycerol (14-methylpentadecanoyl, iso-C16) ⇌ cardiolipin (14-methyl-pentadecanoyl, iso-C16) + Glycerol  (cytosol)
   Genes: UUR7_RS02660
   MetaNetX MNXR80561

18. isoheptadecanoyl-CDPdiacylglycerol-serine O-phosphatidyltransferase (PSSAI17), EC 2.7.8.8
   CDP-1,2-diisoheptadecanoylglycerol (15-methyl-hexadecanoyl, iso-C17) + L-serine → CMP + proton + Phosphatidylserine (15-methyl-hexadecanoyl, iso-C17)  (cytosol)
   MetaNetX MNXR28683

19. isoheptadecanoyl-phosphatidylserine decarboxylase (PSDI17), EC 4.1.1.65
   proton + Phosphatidylserine (15-methyl-hexadecanoyl, iso-C17) → Carbon dioxide + Phosphatidylethanolamine (15-methyl-hexadecanoyl, iso-C17)  (cytosol)
   MetaNetX MNXR28689

20. isoheptadecanoyl-glycerol-3-phosphate O-acyltransferase (G3PATI17), EC 2.3.1.15
   Glycerol 3-phosphate + fa11coa, Iso-C17:0 CoA Isoheptadecanoyl-CoA → 1-isoheptadecanoyl-sn-glycerol 3-phosphate (15-methyl-hexadecanoyl, iso-C17) + Coenzyme A  (cytosol)
   Genes: WP_004026031.1 or (UUR7_RS00115 and UUR7_RS01495)
   MetaNetX MNXR28662

21. anteisoheptadecanoyl-1-acylglycerol-3-phosphate O-acyltransferase (ACOAAGPATAI17), EC 2.3.1.51
   1-anteisoheptadecanoyl-sn-glycerol 3-phosphate (14-methyl-hexadecanoyl, anteiso-C17) + fa12coa,Anteiso-C17:0 CoA Anteisoheptadecanoyl-CoA → Coenzyme A + 1,2-dianteisoheptadecanoyl-sn-glycerol 3-phosphate (14-methyl-hexadecanoyl, anteiso-C17)  (cytosol)
   Genes: WP_004025659.1 or UUR7_RS02255
   MetaNetX MNXR28671

22. anteisoheptadecanoyl-phosphatidate cytidylyltransferase (DASYNAI17), EC 2.7.7.41
   CTP + proton + 1,2-dianteisoheptadecanoyl-sn-glycerol 3-phosphate (14-methyl-hexadecanoyl, anteiso-C17) → CDP-1,2-dianteisoheptadecanoylglycerol (14-methyl-hexadecanoyl, anteiso-C17) + Diphosphate  (cytosol)
   Genes: UUR7_RS00805 or WP_004026051.1
   MetaNetX MNXR80502

23. anteisoheptadecanoyl-CDPdiacylglycerolsn-glycerol-3-phosphate 3-phosphatidyltransferase (PGSAAI17), EC 2.7.8.5
   CDP-1,2-dianteisoheptadecanoylglycerol (14-methyl-hexadecanoyl, anteiso-C17) + Glycerol 3-phosphate → CMP + proton + Phosphatidylglycerophosphate (14-methyl-hexadecanoyl, anteiso-C17)  (cytosol)
   Genes: UUR7_RS02370 or WP_004025573.1
   MetaNetX MNXR28717

24. anteisoheptadecanoyl-Phosphatidylglycerophosphate phosphohydrolase (PGPPAI17), EC 3.1.3.27
   Water + Phosphatidylglycerophosphate (14-methyl-hexadecanoyl, anteiso-C17) → Phosphatidylglycerol (14-methyl-hexadecanoyl, anteiso-C17) + hydrogenphosphate  (cytosol)
   MetaNetX MNXR28723

25. anteisoheptadecanoyl-CDPdiacylglycerol-serine O-phosphatidyltransferase (PSSAAI17), EC 2.7.8.8
   CDP-1,2-dianteisoheptadecanoylglycerol (14-methyl-hexadecanoyl, anteiso-C17) + L-serine → CMP + proton + Phosphatidylserine (14-methyl-hexadecanoyl, anteiso-C17)  (cytosol)
   MetaNetX MNXR28684

26. anteisoheptadecanoyl-phosphatidylserine decarboxylase (PSDAI17), EC 4.1.1.65
   proton + Phosphatidylserine (14-methyl-hexadecanoyl, anteiso-C17) → Carbon dioxide + Phosphatidylethanolamine (14-methyl-hexadecanoyl, anteiso-C17)  (cytosol)
   MetaNetX MNXR28690

27. anteisoheptadecanoyl-glycerol-3-phosphate O-acyltransferase (G3PATAI17), EC 2.3.1.15
   fa12coa,Anteiso-C17:0 CoA Anteisoheptadecanoyl-CoA + Glycerol 3-phosphate → 1-anteisoheptadecanoyl-sn-glycerol 3-phosphate (14-methyl-hexadecanoyl, anteiso-C17) + Coenzyme A  (cytosol)
   Genes: WP_004026031.1 or (UUR7_RS00115 and UUR7_RS01495)
   MetaNetX MNXR28663

28. CTP:D-fructose-6-phosphate 1-phosphotransferase (CTPF6PT)
   CTP + D-Fructose 6-phosphate ⇌ CDP + D-Fructose 1,6-bisphosphate + proton  (cytosol)
   Genes: UUR7_RS03215

29. 1,2-Diacyl-3-beta-D-galactosyl-sn-glycerol acylhydrolase (DABGGAH)
   D-Galactosyldiacylglycerol + 2 Water ⇌ Galactosylglycerol + 2 R total + 2 proton  (cytosol)
   Genes: WP_004025756.1 or UUR7_RS02850

30. Ethanolamine-Phosphate Cytidylyltransferase (EPCTX), EC 2.7.7.14
   (2-Aminoethyl)phosphonate + CTP + proton → CMP-2-aminoethylphosphonate + Diphosphate  (cytosol)
   Genes: UUR7_RS00460 or WP_004025558.1

31. glycerol-3-phosphate acyltransferase (C12:0) (G3PAT120), EC 2.3.1.15
   Dodecanoyl-ACP (n-C12:0ACP) + Glycerol 3-phosphate → 1-acyl-sn-glycerol 3-phosphate(2-) + acyl carrier protein  (cytosol)
   Genes: WP_004026031.1 or (UUR7_RS00115 and UUR7_RS01495)
   MetaNetX MNXR55513

32. 1-tetradecanoyl-sn-glycerol 3-phosphate O-acyltransferase (n-C12:0) (AGPAT120), EC 2.3.1.51
   1-acyl-sn-glycerol 3-phosphate(2-) + Dodecanoyl-ACP (n-C12:0ACP) → acyl carrier protein + 1,2-didodecanoyl-sn-glycerol 3-phosphate  (cytosol)
   Genes: WP_004025659.1 or UUR7_RS02255
   MetaNetX MNXR68311

33. CDP-diacylglycerol synthetase (n-C12:0) (DASYN120), EC 2.7.7.41
   CTP + proton + 1,2-didodecanoyl-sn-glycerol 3-phosphate → CDP-1,2-didodecanoylglycerol + Diphosphate  (cytosol)
   Genes: UUR7_RS00805 or WP_004026051.1
   MetaNetX MNXR68647

34. Phosphatidylglycerol synthase (n-C12:0) (PGSA120), EC 2.7.8.5
   CDP-1,2-didodecanoylglycerol + Glycerol 3-phosphate → CMP + proton + Phosphatidylglycerophosphate (didodecanoyl, n-C12:0)  (cytosol)
   Genes: WP_004025573.1 or UUR7_RS02370
   MetaNetX MNXR69692

35. glycerol-3-phosphate acyltransferase (C14:0) (G3PAT140), EC 2.3.1.15
   Glycerol 3-phosphate + Myristoyl-ACP (n-C14:0ACP) → 1-tetradecanoyl-sn-glycerol 3-phosphate + acyl carrier protein  (cytosol)
   Genes: WP_004026031.1 or (UUR7_RS01495 and UUR7_RS00115)
   MetaNetX MNXR69065

36. myristoyl-1-acylglycerol-3-phosphate O-acyltransferase (ACOAAGPAT140), EC 2.3.1.51
   1-tetradecanoyl-sn-glycerol 3-phosphate + Tetradecanoyl-CoA (n-C14:0CoA) → Coenzyme A + 1,2-ditetradecanoyl-sn-glycerol 3-phosphate  (cytosol)
   Genes: WP_004025659.1 or UUR7_RS02255
   MetaNetX MNXR94333

37. CDP-diacylglycerol synthetase (n-C14:0) (DASYN140), EC 2.7.7.41
   CTP + proton + 1,2-ditetradecanoyl-sn-glycerol 3-phosphate → CDP-1,2-ditetradecanoylglycerol + Diphosphate  (cytosol)
   Genes: WP_004026051.1 or UUR7_RS00805
   MetaNetX MNXR82152

38. Phosphatidylglycerol synthase (n-C14:0) (PGSA140), EC 2.7.8.5
   CDP-1,2-ditetradecanoylglycerol + Glycerol 3-phosphate → CMP + proton + Phosphatidylglycerophosphate (ditetradecanoyl, n-C14:0)  (cytosol)
   Genes: UUR7_RS02370 or WP_004025573.1
   MetaNetX MNXR69693

39. 1-tetradecanoyl-sn-glycerol 3-phosphate O-acyltransferase (n-C14:0) (AGPAT140), EC 2.3.1.51
   1-tetradecanoyl-sn-glycerol 3-phosphate + Myristoyl-ACP (n-C14:0ACP) → acyl carrier protein + 1,2-ditetradecanoyl-sn-glycerol 3-phosphate  (cytosol)
   Genes: WP_004025659.1 or UUR7_RS02255
   MetaNetX MNXR81582

40. glycerol-3-phosphate acyltransferase (C14:1) (G3PAT141), EC 2.3.1.15
   Glycerol 3-phosphate + cis-tetradec-7-enoyl-[acyl-carrier protein] (n-C14:1) → 1-tetradec-7-enoyl-sn-glycerol 3-phosphate + acyl carrier protein  (cytosol)
   Genes: WP_004026031.1 or (UUR7_RS01495 and UUR7_RS00115)
   MetaNetX MNXR69066

41. 1-tetradec-7-enoyl-sn-glycerol 3-phosphate O-acyltransferase (n-C14:1) (AGPAT141), EC 2.3.1.51
   1-tetradec-7-enoyl-sn-glycerol 3-phosphate + cis-tetradec-7-enoyl-[acyl-carrier protein] (n-C14:1) → acyl carrier protein + 1,2-ditetradec-7-enoyl-sn-glycerol 3-phosphate  (cytosol)
   Genes: UUR7_RS02255 or WP_004025659.1
   MetaNetX MNXR68313

42. CDP-diacylglycerol synthetase (n-C14:1) (DASYN141), EC 2.7.7.41
   CTP + proton + 1,2-ditetradec-7-enoyl-sn-glycerol 3-phosphate → CDP-1,2-ditetradec-7-enoylglycerol + Diphosphate  (cytosol)
   Genes: WP_004026051.1 or UUR7_RS00805
   MetaNetX MNXR68649

43. Phosphatidylglycerol synthase (n-C14:1) (PGSA141), EC 2.7.8.5
   CDP-1,2-ditetradec-7-enoylglycerol + Glycerol 3-phosphate → CMP + proton + Phosphatidylglycerophosphate (ditetradec-7-enoyl, n-C14:1)  (cytosol)
   Genes: WP_004025573.1 or UUR7_RS02370
   MetaNetX MNXR69694

44. glycerol-3-phosphate acyltransferase (C16:0) (G3PAT160), EC 2.3.1.15
   Glycerol 3-phosphate + Palmitoyl-ACP (n-C16:0ACP) → 1-hexadecanoyl-sn-glycerol 3-phosphate + acyl carrier protein  (cytosol)
   Genes: WP_004026031.1 or (UUR7_RS01495 and UUR7_RS00115)
   MetaNetX MNXR69067

45. palmitoyl-1-acylglycerol-3-phosphate O-acyltransferase (ACOAAGPAT160), EC 2.3.1.51
   1-hexadecanoyl-sn-glycerol 3-phosphate + Palmitoyl-CoA (n-C16:0CoA) → Coenzyme A + 1,2-dihexadecanoyl-sn-glycerol 3-phosphate  (cytosol)
   Genes: UUR7_RS02255 or WP_004025659.1
   MetaNetX MNXR94332

46. CDP-diacylglycerol synthetase (n-C16:0) (DASYN160), EC 2.7.7.41
   CTP + proton + 1,2-dihexadecanoyl-sn-glycerol 3-phosphate → CDP-1,2-dihexadecanoylglycerol + Diphosphate  (cytosol)
   Genes: WP_004026051.1 or UUR7_RS00805
   MetaNetX MNXR82153

47. Phosphatidylglycerol synthase (n-C16:0) (PGSA160), EC 2.7.8.5
   CDP-1,2-dihexadecanoylglycerol + Glycerol 3-phosphate → CMP + proton + Phosphatidylglycerophosphate (dihexadecanoyl, n-C16:0)  (cytosol)
   Genes: WP_004025573.1 or UUR7_RS02370
   MetaNetX MNXR69695

48. 1-hexadecanoyl-sn-glycerol 3-phosphate O-acyltransferase (n-C16:0) (AGPAT160), EC 2.3.1.51
   1-hexadecanoyl-sn-glycerol 3-phosphate + Palmitoyl-ACP (n-C16:0ACP) → acyl carrier protein + 1,2-dihexadecanoyl-sn-glycerol 3-phosphate  (cytosol)
   Genes: WP_004025659.1 or UUR7_RS02255
   MetaNetX MNXR81583

49. glycerol-3-phosphate acyltransferase (C16:1) (G3PAT161), EC 2.3.1.15
   Glycerol 3-phosphate + cis-hexadec-9-enoyl-[acyl-carrier protein] (n-C16:1) → 1-hexadec-9-enoyl-sn-glycerol 3-phosphate + acyl carrier protein  (cytosol)
   Genes: WP_004026031.1 or (UUR7_RS01495 and UUR7_RS00115)
   MetaNetX MNXR82925

50. 1-hexadec-7-enoyl-sn-glycerol 3-phosphate O-acyltransferase (n-C16:1) (AGPAT161), EC 2.3.1.51
   1-hexadec-9-enoyl-sn-glycerol 3-phosphate + cis-hexadec-9-enoyl-[acyl-carrier protein] (n-C16:1) → acyl carrier protein + 1,2-dihexadec-9-enoyl-sn-glycerol 3-phosphate  (cytosol)
   Genes: WP_004025659.1 or UUR7_RS02255
   MetaNetX MNXR81585

51. CDP-diacylglycerol synthetase (n-C16:1) (DASYN161), EC 2.7.7.41
   CTP + proton + 1,2-dihexadec-9-enoyl-sn-glycerol 3-phosphate → CDP-1,2-dihexadec-9-enoylglycerol + Diphosphate  (cytosol)
   Genes: UUR7_RS00805 or WP_004026051.1
   MetaNetX MNXR68652

52. Phosphatidylglycerol synthase (n-C16:1) (PGSA161), EC 2.7.8.5
   CDP-1,2-dihexadec-9-enoylglycerol + Glycerol 3-phosphate → CMP + proton + Phosphatidylglycerophosphate (dihexadec-9-enoyl, n-C16:1)  (cytosol)
   Genes: UUR7_RS02370 or WP_004025573.1
   MetaNetX MNXR69697

53. glycerol-3-phosphate acyltransferase (C18:0) (G3PAT180), EC 2.3.1.15
   Glycerol 3-phosphate + Octadecanoyl-ACP (n-C18:0ACP) → 1-octadecanoyl-sn-glycerol 3-phosphate + acyl carrier protein  (cytosol)
   Genes: WP_004026031.1 or (UUR7_RS00115 and UUR7_RS01495)
   MetaNetX MNXR82926

54. stearoyl-1-acylglycerol-3-phosphate O-acyltransferase (ACOAAGPAT180), EC 2.3.1.51
   1-octadecanoyl-sn-glycerol 3-phosphate + Stearoyl-CoA (n-C18:0CoA) → Coenzyme A + 1,2-dioctadecanoyl-sn-glycerol 3-phosphate  (cytosol)
   Genes: UUR7_RS02255 or WP_004025659.1
   MetaNetX MNXR94334

55. CDP-diacylglycerol synthetase (n-C18:0) (DASYN180), EC 2.7.7.41
   CTP + proton + 1,2-dioctadecanoyl-sn-glycerol 3-phosphate → CDP-1,2-dioctadecanoylglycerol + Diphosphate  (cytosol)
   Genes: WP_004026051.1 or UUR7_RS00805
   MetaNetX MNXR82154

56. Phosphatidylglycerol synthase (n-C18:0) (PGSA180), EC 2.7.8.5
   CDP-1,2-dioctadecanoylglycerol + Glycerol 3-phosphate → CMP + proton + Phosphatidylglycerophosphate (dioctadecanoyl, n-C18:0)  (cytosol)
   Genes: WP_004025573.1 or UUR7_RS02370
   MetaNetX MNXR69698

57. phosphatidylglycerol phosphate phosphatase (n-C18:0) (PGPP180), EC 3.1.3.27
   Water + Phosphatidylglycerophosphate (dioctadecanoyl, n-C18:0) → Phosphatidylglycerol (dioctadecanoyl, n-C18:0) + hydrogenphosphate  (cytosol)
   MetaNetX MNXR69686

58. Phosphatidylserine syntase (n-C18:0) (PSSA180), EC 2.7.8.8
   CDP-1,2-dioctadecanoylglycerol + L-serine → CMP + proton + phosphatidylserine (dioctadecanoyl, n-C18:0)  (cytosol)
   MetaNetX MNXR69817

59. Phosphatidylserine decarboxylase (n-C18:0) (PSD180), EC 4.1.1.65
   proton + phosphatidylserine (dioctadecanoyl, n-C18:0) → Carbon dioxide + phosphatidylethanolamine (dioctadecanoyl, n-C18:0)  (cytosol)
   MetaNetX MNXR69806

60. 1-octadecanoyl-sn-glycerol 3-phosphate O-acyltransferase (n-C18:0) (AGPAT180), EC 2.3.1.51
   1-octadecanoyl-sn-glycerol 3-phosphate + Octadecanoyl-ACP (n-C18:0ACP) → acyl carrier protein + 1,2-dioctadecanoyl-sn-glycerol 3-phosphate  (cytosol)
   Genes: UUR7_RS02255 or WP_004025659.1
   MetaNetX MNXR81586

61. glycerol-3-phosphate acyltransferase (C18:1) (G3PAT181), EC 2.3.1.15
   Glycerol 3-phosphate + cis-octadec-11-enoyl-[acyl-carrier protein] (n-C18:1) → 1-octadec-11-enoyl-sn-glycerol 3-phosphate + acyl carrier protein  (cytosol)
   Genes: WP_004026031.1 or (UUR7_RS00115 and UUR7_RS01495)
   MetaNetX MNXR82928

62. 1-octadec-7-enoyl-sn-glycerol 3-phosphate O-acyltransferase (n-C18:1) (AGPAT181), EC 2.3.1.51
   1-octadec-11-enoyl-sn-glycerol 3-phosphate + cis-octadec-11-enoyl-[acyl-carrier protein] (n-C18:1) → acyl carrier protein + 1,2-dioctadec-11-enoyl-sn-glycerol 3-phosphate  (cytosol)
   Genes: UUR7_RS02255 or WP_004025659.1
   MetaNetX MNXR81588

63. CDP-diacylglycerol synthetase (n-C18:1) (DASYN181), EC 2.7.7.41
   CTP + proton + 1,2-dioctadec-11-enoyl-sn-glycerol 3-phosphate → CDP-1,2-dioctadec-11-enoylglycerol + Diphosphate  (cytosol)
   Genes: UUR7_RS00805 or WP_004026051.1
   MetaNetX MNXR68654

64. Phosphatidylglycerol synthase (n-C18:1) (PGSA181), EC 2.7.8.5
   CDP-1,2-dioctadec-11-enoylglycerol + Glycerol 3-phosphate → CMP + proton + Phosphatidylglycerophosphate (dioctadec-11-enoyl, n-C18:1)  (cytosol)
   Genes: UUR7_RS02370 or WP_004025573.1
   MetaNetX MNXR69699

65. anteisopentadecanoyl-glycerol-3-phosphate O-acyltransferase (G3PATAI15), EC 2.3.1.15
   fa4coa,Anteiso-C15:0 CoA Anteisopentadecanoyl-CoA + Glycerol 3-phosphate + proton → 1-anteisopentadecanoyl-sn-glycerol 3-phosphate (12-methyl-tetradecanoyl, anteiso-C15) + Coenzyme A  (cytosol)
   Genes: WP_004026031.1 or (UUR7_RS00115 and UUR7_RS01495)
   MetaNetX MNXR28666

66. anteisopentadecanoyl-1-acylglycerol-3-phosphate O-acyltransferase (ACOAAGPATAI15), EC 2.3.1.51
   1-anteisopentadecanoyl-sn-glycerol 3-phosphate (12-methyl-tetradecanoyl, anteiso-C15) + fa4coa,Anteiso-C15:0 CoA Anteisopentadecanoyl-CoA → Coenzyme A + proton + 1,2-dianteisopentadecanoyl-sn-glycerol 3-phosphate (12-methyl-tetradecanoyl, anteiso-C15)  (cytosol)
   Genes: WP_004025659.1 or UUR7_RS02255
   MetaNetX MNXR28675

67. anteisopentadecanoyl-phosphatidate cytidylyltransferase (DASYNAI15), EC 2.7.7.41
   CTP + proton + 1,2-dianteisopentadecanoyl-sn-glycerol 3-phosphate (12-methyl-tetradecanoyl, anteiso-C15) → CDP-1,2-dianteisopentadecanoylglycerol (12-methyl-tetradecanoyl, anteiso-C15) + Diphosphate  (cytosol)
   Genes: WP_004026051.1 or UUR7_RS00805
   MetaNetX MNXR80505

68. anteisopentadecanoyl-CDPdiacylglycerolsn-glycerol-3-phosphate 3-phosphatidyltransferase (PGSAAI15), EC 2.7.8.5
   CDP-1,2-dianteisopentadecanoylglycerol (12-methyl-tetradecanoyl, anteiso-C15) + Glycerol 3-phosphate → CMP + proton + Phosphatidylglycerophosphate (12-methyl-tetradecanoyl, anteiso-C15)  (cytosol)
   Genes: UUR7_RS02370 or WP_004025573.1
   MetaNetX MNXR28720

69. isotetradecanoyl-glycerol-3-phosphate O-acyltransferase (G3PATI14), EC 2.3.1.15
   Glycerol 3-phosphate + proton + fa1coa,Iso-C14:0 CoA Isotetradecanoyl-CoA → 1-isotetradecanoyl-sn-glycerol 3-phosphate (12-methyl-tridecanoyl, iso-C14) + Coenzyme A  (cytosol)
   Genes: WP_004026031.1 or (UUR7_RS01495 and UUR7_RS00115)
   MetaNetX MNXR28664

70. isotetradecanoyl-1-acylglycerol-3-phosphate O-acyltransferase (ACOAAGPATI14), EC 2.3.1.51
   1-isotetradecanoyl-sn-glycerol 3-phosphate (12-methyl-tridecanoyl, iso-C14) + fa1coa,Iso-C14:0 CoA Isotetradecanoyl-CoA → Coenzyme A + proton + 1,2-diisotetradecanoyl-sn-glycerol 3-phosphate (12-methyl-tridecanoyl, iso-C14)  (cytosol)
   Genes: UUR7_RS02255 or WP_004025659.1
   MetaNetX MNXR28673

71. isotetradecanoyl-phosphatidate cytidylyltransferase (DASYNI14), EC 2.7.7.41
   CTP + proton + 1,2-diisotetradecanoyl-sn-glycerol 3-phosphate (12-methyl-tridecanoyl, iso-C14) → CDP-1,2-diisotetradecanoylglycerol (12-methyl-tridecanoyl, iso-C14) + Diphosphate  (cytosol)
   Genes: UUR7_RS00805 or WP_004026051.1
   MetaNetX MNXR80503

72. isotetradecanoyl-CDPdiacylglycerolsn-glycerol-3-phosphate 3-phosphatidyltransferase (PGSAI14), EC 2.7.8.5
   CDP-1,2-diisotetradecanoylglycerol (12-methyl-tridecanoyl, iso-C14) + Glycerol 3-phosphate → CMP + proton + Phosphatidylglycerophosphate (12-methyltridecanoyl, iso-C14)  (cytosol)
   Genes: WP_004025573.1 or UUR7_RS02370
   MetaNetX MNXR28718

73. isopentadecanoyl-glycerol-3-phosphate O-acyltransferase (G3PATI15), EC 2.3.1.15
   Glycerol 3-phosphate + proton + fa3coa,Iso-C15:0 CoA Isopentadecanoyl-CoA → 1-isopentadecanoyl-sn-glycerol 3-phosphate (13-methyl-tetradecanoyl, iso-C15) + Coenzyme A  (cytosol)
   Genes: WP_004026031.1 or (UUR7_RS01495 and UUR7_RS00115)
   MetaNetX MNXR28665

74. isopentadecanoyl-1-acylglycerol-3-phosphate O-acyltransferase (ACOAAGPATI15), EC 2.3.1.51
   1-isopentadecanoyl-sn-glycerol 3-phosphate (13-methyl-tetradecanoyl, iso-C15) + fa3coa,Iso-C15:0 CoA Isopentadecanoyl-CoA → Coenzyme A + proton + 1,2-diisopentadecanoyl-sn-glycerol 3-phosphate (13-methyl-tetradecanoyl, iso-C15)  (cytosol)
   Genes: UUR7_RS02255 or WP_004025659.1
   MetaNetX MNXR28674

75. isopentadecanoyl-phosphatidate cytidylyltransferase (DASYNI15), EC 2.7.7.41
   CTP + proton + 1,2-diisopentadecanoyl-sn-glycerol 3-phosphate (13-methyl-tetradecanoyl, iso-C15) → CDP-1,2-diisopentadecanoylglycerol (13-methyl-tetradecanoyl, iso-C15) + Diphosphate  (cytosol)
   Genes: WP_004026051.1 or UUR7_RS00805
   MetaNetX MNXR80504

76. isopentadecanoyl-CDPdiacylglycerolsn-glycerol-3-phosphate 3-phosphatidyltransferase (PGSAI15), EC 2.7.8.5
   CDP-1,2-diisopentadecanoylglycerol (13-methyl-tetradecanoyl, iso-C15) + Glycerol 3-phosphate → CMP + proton + Phosphatidylglycerophosphate (13-methyltetradecanoyl, iso-C15)  (cytosol)
   Genes: UUR7_RS02370 or WP_004025573.1
   MetaNetX MNXR28719

77. isohexadecanoyl-glycerol-3-phosphate O-acyltransferase (G3PATI16), EC 2.3.1.15
   Glycerol 3-phosphate + proton + fa6coa,Iso-C16:0 CoA Isohexadecanoyl-CoA → 1-isohexadecanoyl-sn-glycerol 3-phosphate (14-methyl-pentadecanoyl, iso-C16) + Coenzyme A  (cytosol)
   Genes: WP_004026031.1 or (UUR7_RS01495 and UUR7_RS00115)
   MetaNetX MNXR28667

78. isohexadecanoyl-1-acylglycerol-3-phosphate O-acyltransferase (ACOAAGPATI16), EC 2.3.1.51
   1-isohexadecanoyl-sn-glycerol 3-phosphate (14-methyl-pentadecanoyl, iso-C16) + fa6coa,Iso-C16:0 CoA Isohexadecanoyl-CoA → Coenzyme A + proton + 1,2-diisohexadecanoyl-sn-glycerol 3-phosphate (14-methyl-pentadecanoyl, iso-C16)  (cytosol)
   Genes: WP_004025659.1 or UUR7_RS02255
   MetaNetX MNXR28676

79. isohexadecanoyl-phosphatidate cytidylyltransferase (DASYNI16), EC 2.7.7.41
   CTP + proton + 1,2-diisohexadecanoyl-sn-glycerol 3-phosphate (14-methyl-pentadecanoyl, iso-C16) → CDP-1,2-diisohexadecanoylglycerol (14-methyl-pentadecanoyl, iso-C16) + Diphosphate  (cytosol)
   Genes: UUR7_RS00805 or WP_004026051.1
   MetaNetX MNXR80506

80. isohexadecanoyl-CDPdiacylglycerolsn-glycerol-3-phosphate 3-phosphatidyltransferase (PGSAI16), EC 2.7.8.5
   CDP-1,2-diisohexadecanoylglycerol (14-methyl-pentadecanoyl, iso-C16) + Glycerol 3-phosphate → CMP + proton + Phosphatidylglycerophosphate (14-methylpentadecanoyl, iso-C16)  (cytosol)
   Genes: WP_004025573.1 or UUR7_RS02370
   MetaNetX MNXR28721

81. Glycerol-3-Phosphate Dehydrogenase (NAD) (G3PD1), EC 1.1.1.94
   Glycerol 3-phosphate + Nicotinamide adenine dinucleotide ⇌ Dihydroxyacetone phosphate + proton + Nicotinamide adenine dinucleotide - reduced  (cytosol)
   Genes: UUR7_RS03470 or UUR7_RS03470
   MetaNetX MNXR2438

82. glycerol-3-phosphate dehydrogenase (NADP) (G3PD2), EC 1.1.1.94
   Glycerol 3-phosphate + Nicotinamide adenine dinucleotide phosphate → Dihydroxyacetone phosphate + proton + Nicotinamide adenine dinucleotide phosphate - reduced  (cytosol)
   Genes: UUR7_RS03470 or UUR7_RS03470
   Rhea 11099; KEGG R00844; MetaNetX MNXR99877

83. Phosphoethanolamine Cytidyltransferase (PETHCT), EC 2.7.7.14
   CTP + O-phosphonatoethanaminium(1-) + proton → CDP-ethanolamine(1-) + Diphosphate  (cytosol)
   Genes: UUR7_RS00460 or WP_004025558.1
   Rhea 24595; KEGG R02038; MetaNetX MNXR102498